3-chlorotoluene degradation II in an organism or community that the file does not name
Subsystem of Leptolyngbya_sp.O-77 (paromita98/RECONSTRUCTION-OF-GENOME-SCALE-METABOLIC-MODEL), a genome-scale metabolic model of an organism or community that the file does not name. It holds 8 reactions and 9 genes.

1. 4-hydroxybenzaldehyde:NAD+ oxidoreductase, EC 1.2.1.28
   H2O + NAD + p-Hydroxybenzaldehyde <-> 2 H+ + NADH + 4-Hydroxybenzoate  (cytosol)
   Genes: NZ_AP017367_1_2937647_2939080 or NZ_AP017367_1_3377048_3378463 or NZ_AP017367_1_3406046_3404757 or NZ_AP017367_1_834829_833447

2. Benzaldehyde:NAD+ oxidoreductase, EC 1.2.1.29
   H2O + NAD + Benzaldehyde <-> 2 H+ + NADH + Benzoate  (cytosol)
   Genes: NZ_AP017367_1_1610198_1608768 or NZ_AP017367_1_2937647_2939080 or NZ_AP017367_1_3377045_3378466 or NZ_AP017367_1_3406301_3404772 or NZ_AP017367_1_834844_833453

3. Phenylethylalcohol:NAD+ oxidoreductase, EC 1.1.1.1
   NAD + 2-phenylethanol <-> H+ + NADH + alpha-Tolualdehyde  (cytosol)
   Genes: NZ_AP017367_1_4647411_4644808

4. 4-Hydroxyphenylethanol:NAD+ oxidoreductase, EC 1.1.1.1
   NAD + Tyrosol <-> H+ + NADH + 4-Hydroxyphenylacetaldehyde  (cytosol)
   Genes: NZ_AP017367_1_4647411_4644808

5. p-Methylbenzaldehyde:NADP+ oxidoreductase, EC 1.2.1.28
   H2O + NADP + p-Tolualdehyde <-> 2 H+ + NADPH + Toluate  (cytosol)
   Genes: NZ_AP017367_1_2937647_2939080 or NZ_AP017367_1_3377048_3378463 or NZ_AP017367_1_3406046_3404757

6. rxn03934, EC 1.2.1.28
   H2O + NADP + o-Tolualdehyde <-> 2 H+ + NADPH + o-Toluate  (cytosol)
   Genes: NZ_AP017367_1_2937647_2939080 or NZ_AP017367_1_3377048_3378463 or NZ_AP017367_1_3406046_3404757

7. rxn03935, EC 1.2.1.28
   H2O + NADP + m-Tolualdehyde <-> 2 H+ + NADPH + m-toluate  (cytosol)
   Genes: NZ_AP017367_1_2937647_2939080 or NZ_AP017367_1_3377048_3378463 or NZ_AP017367_1_3406046_3404757

8. 3-hydroxybenzaldehyde:NAD+ oxidoreductase, EC 1.2.1.28
   H2O + NAD + 3-Hydroxybenzaldehyde <-> 2 H+ + NADH + 3-Hydroxybenzoate  (cytosol)
   Genes: NZ_AP017367_1_2937647_2939080 or NZ_AP017367_1_3377048_3378463 or NZ_AP017367_1_3406046_3404757 or NZ_AP017367_1_834829_833447